One subsystem of Accumulibacter_sp__SK-11_SEED_model (sandialabs/RetSynth), a genome-scale metabolic model of an organism or community that the file does not name: 42 reactions and 31 genes.
The model file names no subsystems; reactions are grouped by the subsystem or pathway that their identifiers have in BiGG, VMH, KEGG or MetaCyc, so a group may be only a fragment of its pathway.

1. S-Adenosyl-L-methionine:uroporphyrin-III C-methyltransferase, EC 4.99.1.4
   2 H+ + Siroheme <=> Sirohydrochlorin + Fe2+  (cytosol_0)
   Genes: kb|g.215461.CDS.1041

2. sirohydrochlorin cobalt-lyase, EC 4.99.1.3
   2 H+ + Co2+ + Sirohydrochlorin <=> Cobalt-precorrin 2  (cytosol_0)
   Genes: kb|g.215461.CDS.1971 or kb|g.215461.CDS.2831

3. S-Adenosyl-L-methionine:uroporphyrin-III C-methyltransferase, EC 1.3.1.76
   NAD + Precorrin 2 <=> H+ + NADH + Sirohydrochlorin  (cytosol_0)
   Genes: kb|g.215461.CDS.1041 or kb|g.215461.CDS.1041

4. Fe(II):oxygen oxidoreductase, EC 1.16.3.1
   4 H+ + 4 Fe2+ + O2 <=> 4 fe3 + 2 H2O  (cytosol_0)
   Genes: kb|g.215461.CDS.2074

5. Protoporphyrin ferro-lyase, EC 4.99.1.1
   Fe2+ + Protoporphyrin <=> Heme + 2 H+  (cytosol_0)
   Genes: kb|g.215461.CDS.1260

6. Heme O synthase, EC 2.5.1.-
   Heme + H2O + Farnesyldiphosphate <=> PPi + hemeO  (cytosol_0)
   Genes: kb|g.215461.CDS.2848 or kb|g.215461.CDS.3414 or kb|g.215461.CDS.1742

7. Nicotinate-nucleotide:dimethylbenzimidazole, EC 2.4.2.21
   Dimethylbenzimidazole + Nicotinate ribonucleotide <=> H+ + Niacin + alpha-Ribazole 5'-phosphate  (cytosol_0)
   Genes: kb|g.215461.CDS.192

8. alpha-ribazole 5-phosphate phosphatase, EC 3.1.3.73
   H2O + alpha-Ribazole 5'-phosphate => H+ + alpha-Ribazole + Phosphate  (cytosol_0)
   Genes: unknown gene

9. Adenosylcobalamin 5'-phosphate synthase, EC 2.7.8.26
   Adenosylcobinamide-GDP + alpha-Ribazole => GMP + Calomide  (cytosol_0)
   Genes: unknown gene

10. cob(I)alamin adenosyltransferase, EC 2.5.1.17
   ATP + Cbl <=> Triphosphate + Calomide  (cytosol_0)
   Genes: kb|g.215461.CDS.387

11. ATP:cobinamide Cobeta-adenosyltransferase, EC 2.5.1.17
   ATP + Cobinamide <=> Adenosyl cobinamide + Triphosphate  (cytosol_0)
   Genes: kb|g.215461.CDS.387

12. ATP:cob(I)yrinic acid-a,c-diamide Cobeta-adenosyltransferase, EC 2.5.1.17
   ATP + Cob(I)yrinate diamide <=> Adenosyl cobyrinate diamide + Triphosphate  (cytosol_0)
   Genes: kb|g.215461.CDS.387

13. adenosylcobyric acid synthase (glutamine-hydrolysing), EC 6.3.5.10
   4 ATP + 4 H2O + Adenosyl cobyrinate diamide + 4 L-Glutamine <=> 4 H+ + Adenosylcobyric acid + 4 Phosphate + 4 L-Glutamate + 4 ADP  (cytosol_0)
   Genes: kb|g.215461.CDS.278

14. rxn06979, EC 6.3.1.-
   2 ATP + 2 H2O + 2 L-Glutamine + Cobyrinate <=> 2 H+ + 2 Phosphate + Cob(II)yrinate diamide + 2 L-Glutamate + 2 ADP  (cytosol_0)
   Genes: kb|g.215461.CDS.1479 or kb|g.215461.CDS.2727

15. L-Glutamate:tRNA(Glu) ligase (AMP-forming), EC 6.1.1.24
   H+ + ATP + tRNA-Glu + L-Glutamate => AMP + L-Glutamyl-tRNA-Glu + PPi  (cytosol_0)
   Genes: kb|g.215461.CDS.180

16. L-glutamate-semialdehyde: NADP+, EC 1.2.1.70
   H+ + L-Glutamyl-tRNA-Glu + NADPH <=> NADP + tRNA-Glu + L-Glutamate1-semialdehyde  (cytosol_0)
   Genes: kb|g.215461.CDS.2132

17. (S)-4-Amino-5-oxopentanoate 4,5-aminomutase, EC 5.4.3.8
   5-Aminolevulinate <=> L-Glutamate1-semialdehyde  (cytosol_0)
   Genes: kb|g.215461.CDS.338

18. adenosylcobyric acid:(R)-1-aminopropan-2-ol ligase (ADP-forming), EC 6.3.1.10
   ATP + Adenosylcobyric acid + 1-Aminopropan-2-ol <=> H+ + Phosphate + Adenosyl cobinamide + ADP  (cytosol_0)
   Genes: kb|g.215461.CDS.3848

19. rxn04413, EC 2.7.1.156
   Adenosyl cobinamide + GTP <=> H+ + Adenosyl cobinamide phosphate + GDP  (cytosol_0)
   Genes: kb|g.215461.CDS.94

20. adenosylcobyric acid:(R)-1-aminopropan-2-yl phosphate ligase, EC 6.3.1.10
   ATP + Adenosylcobyric acid + (R)-1-Aminopropan-2-yl phosphate <=> 2 H+ + Phosphate + Adenosyl cobinamide phosphate + ADP  (cytosol_0)
   Genes: kb|g.215461.CDS.3848

21. Adenosyl cobinamide phosphate guanyltransferase, EC 2.7.7.62
   H+ + Adenosyl cobinamide phosphate + GTP <=> Adenosylcobinamide-GDP + PPi  (cytosol_0)
   Genes: kb|g.215461.CDS.94

22. Adenosyl cobinamide kinase, EC 2.7.1.156
   ATP + Adenosyl cobinamide <=> H+ + Adenosyl cobinamide phosphate + ADP  (cytosol_0)
   Genes: kb|g.215461.CDS.94

23. 5-Aminolevulinate hydro-lyase(adding 5-aminolevulinate and, EC 4.2.1.24
   2 5-Aminolevulinate => H+ + 2 H2O + Porphobilinogen  (cytosol_0)
   Genes: kb|g.215461.CDS.197

24. Porphobilinogen ammonia-lyase (polymerizing), EC 4.3.1.8
   H2O + 4 Porphobilinogen => 4 NH3 + Hydroxymethylbilane  (cytosol_0)
   Genes: kb|g.215461.CDS.2152

25. Hydroxymethylbilane hydro-lyase(cyclizing), EC 4.2.1.75
   Hydroxymethylbilane <=> UroporphyrinogenIII + H2O  (cytosol_0)
   Genes: kb|g.215461.CDS.2731

26. S-Adenosyl-L-methionine:uroporphyrin-III C-methyltransferase, EC 2.1.1.107
   UroporphyrinogenIII + 2 S-Adenosyl-L-methionine <=> 2 H+ + 2 S-Adenosyl-homocysteine + Precorrin 2  (cytosol_0)
   Genes: kb|g.215461.CDS.1041

27. S-Adenosyl-L-methionine:precorrin-4 C20-methyltransferase, EC 2.1.1.130
   H+ + Precorrin 2 + S-Adenosyl-L-methionine <=> S-Adenosyl-homocysteine + Precorrin 3A  (cytosol_0)
   Genes: kb|g.215461.CDS.2173

28. rxn07589, EC 2.1.1.196
   Cobalt-precorrin 7 + S-Adenosyl-L-methionine <=> S-Adenosyl-homocysteine + CO2 + Cobalt-precorrin 8  (cytosol_0)
   Genes: kb|g.215461.CDS.2301

29. S-Adenosyl-L-methionine:1-precorrin-6Y C5,15-methyltransferase, EC 2.1.1.132
   Precorrin 6B + 2 S-Adenosyl-L-methionine <=> 2 H+ + Precorrin 8 + 2 S-Adenosyl-homocysteine + CO2  (cytosol_0)
   Genes: kb|g.215461.CDS.2301 or kb|g.215461.CDS.2301

30. S-adenosyl-L-methionine:precorrin-4 C11 methyltransferase, EC 2.1.1.133
   Precorrin 4 + S-Adenosyl-L-methionine <=> H+ + S-Adenosyl-homocysteine + Precorrin 5  (cytosol_0)
   Genes: kb|g.215461.CDS.2695

31. rxn07588, EC 2.1.1.-, 2.1.1.132
   Cobalt-precorrin 6B + S-Adenosyl-L-methionine <=> Cobalt-precorrin 7 + H+ + S-Adenosyl-homocysteine  (cytosol_0)
   Genes: kb|g.215461.CDS.2301

32. cobalt-precorrin-4 methyltransferase, EC 2.1.1.133
   Cobalt-precorrin 4 + S-Adenosyl-L-methionine <=> S-Adenosyl-homocysteine + Cobalt-precorrin 5  (cytosol_0)
   Genes: kb|g.215461.CDS.2695

33. S-Adenosyl-L-methionine:precorrin-3B C17-methyltransferase, EC 2.1.1.131
   Precorrin 3B + S-Adenosyl-L-methionine <=> 2 H+ + Precorrin 4 + S-Adenosyl-homocysteine  (cytosol_0)
   Genes: kb|g.215461.CDS.2883

34. precorrin-3B C17-methyltransferase, EC 2.1.1.131
   Cobalt-precorrin 3 + S-Adenosyl-L-methionine <=> H+ + S-Adenosyl-homocysteine + Cobalt-precorrin 4  (cytosol_0)
   Genes: kb|g.215461.CDS.2883

35. rxn07586, EC 3.7.1.12
   H2O + Cobalt-precorrin 5 <=> Cobalt-precorrin 5B + H+ + Acetaldehyde  (cytosol_0)
   Genes: kb|g.215461.CDS.1970 or kb|g.215461.CDS.1999

36. Precorrin 8X 11,12-methylmutase, EC 5.4.1.2
   H+ + Precorrin 8 <=> Hydrogenobyrinate  (cytosol_0)
   Genes: kb|g.215461.CDS.2398

37. precorrin-8X methylmutase, EC 5.4.1.2
   Cobalt-precorrin 8 <=> Cobyrinate  (cytosol_0)
   Genes: kb|g.215461.CDS.2398

38. Uroporphyrinogen-III carboxy-lyase, EC 4.1.1.37
   UroporphyrinogenIII + 4 H+ <=> CoproporphyrinogenIII + 4 CO2  (cytosol_0)
   Genes: kb|g.215461.CDS.1576

39. coproporphyrinogen-III:S-adenosyl-L-methionine, EC 1.3.99.22
   CoproporphyrinogenIII + 2 S-Adenosyl-L-methionine <=> 2 5'-Deoxyadenosine + 2 L-Methionine + 2 CO2 + ProtoporphyrinogenIX  (cytosol_0)
   Genes: kb|g.215461.CDS.2603

40. Coproporphyrinogen:oxygen oxidoreductase(decarboxylating), EC 1.3.3.3
   2 H+ + CoproporphyrinogenIII + O2 <=> 2 H2O + 2 CO2 + ProtoporphyrinogenIX  (cytosol_0)
   Genes: kb|g.215461.CDS.2622

41. Protoporphyrinogen-IX:oxygen oxidoreductase, EC 1.3.3.4
   3 O2 + 2 ProtoporphyrinogenIX => 6 H2O + 2 Protoporphyrin  (cytosol_0)
   Genes: unknown gene

42. Uroporphyrinogen I carboxy-lyase, EC 4.1.1.37
   4 H+ + UroporphyrinogenI <=> CoproporphyrinogenI + 4 CO2  (cytosol_0)
   Genes: kb|g.215461.CDS.1576

Subsystem: Porphyrin and chlorophyll metabolism